Path2Models BMID000000141712: Fructose and mannose metabolism
Organism: Enterococcus faecium (strain Aus0004)
21 reactions and 57 genes.
The model assigns no subsystems; reactions are grouped by the KEGG pathway of their KEGG reaction, so a group may be only a fragment of its pathway. Arrows are two-way because the pipeline did not curate directions.

reaction | equation | compartment | EC | gene rule | PMID
D-fructose-1,6-bisphosphate D-glyceraldehyde-3-phosphate-lyase (glycerone-phosphate-forming) | D-fructofuranose 1,6-bisphosphate(4-) <=> D-glyceraldehyde 3-phosphate + glycerone phosphate | intracellular | 4.1.2.13 | EFAU004_00358 or EFAU004_00695 or EFAU004_00701 | -
D-glyceraldehyde-3-phosphate aldose-ketose-isomerase | glycerone phosphate <=> D-glyceraldehyde 3-phosphate | intracellular | 5.3.1.1 | EFAU004_02074 | -
D-Fructose 1-phosphate D-glyceraldehyde-3-phosphate-lyase | D-glyceraldehyde + glycerone phosphate <=> D-fructofuranose 1-phosphate(2-) | intracellular | 4.1.2.13 | EFAU004_00358 or EFAU004_00695 or EFAU004_00701 | -
Protein-N(pai)-phosphohistidine:sugar N(pai)-phosphotransferase | 2 H(+) + Protein histidine + D-fructofuranose 1-phosphate(2-) <=> beta-D-fructofuranose + Protein N(pi)-phospho-L-histidine | intracellular | 2.7.1.69 | EFAU004_00604 or EFAU004_00699 or EFAU004_00700 or EFAU004_01658 or EFAU004_01952 | -
Protein-N(pai)-phosphohistidine:sugar N(pai)-phosphotransferase | 2 H(+) + Protein histidine + D-sorbitol-6-phosphate <=> D-mannitol + Protein N(pi)-phospho-L-histidine | intracellular | 2.7.1.69 | EFAU004_02316 or EFAU004_02317 or EFAU004_02320 or EFAU004_02322 | -
Protein-N(pai)-phosphohistidine:sugar N(pai)-phosphotransferase | 2 H(+) + D-mannopyranose 6-phosphate(2-) + Protein histidine <=> D-mannopyranose + Protein N(pi)-phospho-L-histidine | intracellular | 2.7.1.69 | EFAU004_00677 or EFAU004_00678 or EFAU004_00679 or EFAU004_00680 or EFAU004_00743 or EFAU004_00744 or EFAU004_00745 or EFAU004_00746 or EFAU004_01495 or EFAU004_01498 or EFAU004_01499 or EFAU004_01500 or EFAU004_01831 or EFAU004_01832 or EFAU004_01833 or EFAU004_01942 or EFAU004_01943 or EFAU004_01944 or EFAU004_01945 or EFAU004_02256 or EFAU004_02257 or EFAU004_02258 or EFAU004_02259 or EFAU004_02703 or EFAU004_02704 or EFAU004_02705 | -
Protein-N(pai)-phosphohistidine:sugar N(pai)-phosphotransferase | 2 H(+) + D-glucitol 6-phosphate + Protein histidine <=> D-glucitol + Protein N(pi)-phospho-L-histidine | intracellular | 2.7.1.69 | EFAU004_01517 or EFAU004_01519 or EFAU004_01520 or EFAU004_02332 | -
ATP:D-mannose 6-phosphotransferase | H(+) + D-mannopyranose 6-phosphate(2-) + ADP <=> D-mannopyranose + ATP | intracellular | 2.7.1.1, 2.7.1.7 | EFAU004_00677 or EFAU004_00678 or EFAU004_00679 or EFAU004_00680 or EFAU004_00743 or EFAU004_00744 or EFAU004_00745 or EFAU004_00746 or EFAU004_01495 or EFAU004_01498 or EFAU004_01499 or EFAU004_01500 or EFAU004_01831 or EFAU004_01832 or EFAU004_01833 or EFAU004_01942 or EFAU004_01943 or EFAU004_01944 or EFAU004_01945 or EFAU004_02256 or EFAU004_02257 or EFAU004_02258 or EFAU004_02259 or EFAU004_02703 or EFAU004_02704 or EFAU004_02705 | -
ATP:D-fructose 6-phosphotransferase | H(+) + ADP + beta-D-fructofuranose 6-phosphate(2-) <=> beta-D-fructofuranose + ATP | intracellular | 2.7.1.1, 2.7.1.4 | EFAU004_00683 or EFAU004_01835 or EFAU004_02555 | -
ATP:D-fructose 1-phosphotransferase | H(+) + ADP + D-fructofuranose 1-phosphate(2-) <=> beta-D-fructofuranose + ATP | intracellular | 2.7.1.3 | EFAU004_00604 or EFAU004_00699 or EFAU004_00700 or EFAU004_01658 or EFAU004_01952 | -
ATP:D-fructose-1-phosphate 6-phosphotransferase | H(+) + D-fructofuranose 1,6-bisphosphate(4-) + ADP <=> ATP + D-fructofuranose 1-phosphate(2-) | intracellular | 2.7.1.56 | EFAU004_01659 or EFAU004_01953 | -
L-Rhamnulose-1-phosphate lactaldehyde-lyase | (S)-lactaldehyde + glycerone phosphate <=> L-rhamnulose 1-phosphate(2-) | intracellular | 4.1.2.19 | EFAU004_00249 | -
ATP:L-rhamnulose 1-phosphotransferase | H(+) + L-rhamnulose 1-phosphate(2-) + ADP <=> L-rhamnulose + ATP | intracellular | 2.7.1.5 | EFAU004_00247 | -
L-Rhamnose ketol-isomerase | L-rhamnulose <=> L-rhamnopyranose | intracellular | 5.3.1.14 | EFAU004_00248 | -
L-Fuculose-1-phosphate lactaldehyde-lyase | (S)-lactaldehyde + glycerone phosphate <=> L-fuculose 1-phosphate(2-) | intracellular | 4.1.2.17 | EFAU004_01255 | -
ATP:D-fructose-6-phosphate 1-phosphotransferase | H(+) + D-fructofuranose 1,6-bisphosphate(4-) + ADP <=> ATP + beta-D-fructofuranose 6-phosphate(2-) | intracellular | 2.7.1.11 | EFAU004_01292 or EFAU004_02103 | -
D-Fructose-1,6-bisphosphate 1-phosphohydrolase | H2O + D-fructofuranose 1,6-bisphosphate(4-) <=> beta-D-fructofuranose 6-phosphate(2-) + phosphate | intracellular | 3.1.3.11 | EFAU004_02103 or EFAU004_01292 | -
D-Mannitol-1-phosphate:NAD+ 5-oxidoreductase | H(+) + NADH(2-) + beta-D-fructofuranose 6-phosphate(2-) <=> NAD(+) + D-sorbitol-6-phosphate | intracellular | 1.1.1.140, 1.1.1.17 | EFAU004_02315 | -
D-sorbitol-6-phosphate:NAD 2-oxidoreductase | H(+) + NADH(2-) + beta-D-fructofuranose 6-phosphate(2-) <=> D-glucitol 6-phosphate + NAD(+) | intracellular | 1.1.1.140 | EFAU004_01523 | -
D-mannose-6-phosphate aldose-ketose-isomerase | beta-D-fructofuranose 6-phosphate(2-) <=> D-mannopyranose 6-phosphate(2-) | intracellular | 5.3.1.8 | EFAU004_02323 | -
diphosphate:D-fructose-6-phosphate 1-phosphotransferase | H(+) + D-fructofuranose 1,6-bisphosphate(4-) + phosphate <=> diphosphate(3-) + beta-D-fructofuranose 6-phosphate(2-) | intracellular | 2.7.1.90 | EFAU004_01292 or EFAU004_02103 | -